One subsystem of iJB785 (BioModels BIOMD0000001083), a genome-scale metabolic model of an unnamed organism: 7 reactions and 7 genes.
The model assigns no subsystems; reactions are grouped by the KEGG pathway of their KEGG reaction, so a group may be only a fragment of its pathway.

reaction | equation | compartment | EC | gene rule | PMID
Sucrose-phosphate phosphatase | H2O + Sucrose 6-phosphate -> Phosphate + Sucrose | cytosol | 3.1.3.24 | SYNPCC7942_RS04180 | -
UTP-glucose-1-phosphate uridylyltransferase (irreversible) | D-Glucose 1-phosphate + H+ + UTP <-> Diphosphate + UDPglucose | cytosol | 2.7.7.9, 2.7.7.64 | SYNPCC7942_RS10005 | -
UDPglucose 6-dehydrogenase | H2O + 2 NAD+ + UDPglucose -> 3 H+ + 2 NADH + UDP-D-glucuronate | cytosol | 1.1.1.22 | SYNPCC7942_RS05000 | -
UDP-D-glucuronate decarboxylase | H+ + UDP-D-glucuronate -> CO2 + UDP-D-xylose | cytosol | 4.1.1.35 | SYNPCC7942_RS05885 | -
Alpha-D-glucose cytidylyltransferase | CTP + D-Glucose 1-phosphate + H+ -> CDP-glucose + Diphosphate | cytosol | 2.7.7.33 | SYNPCC7942_RS00310 | -
Glucose-1-phosphate adenylyltransferase | ATP + D-Glucose 1-phosphate + H+ -> ADPglucose + Diphosphate | cytosol | 2.7.7.27 | SYNPCC7942_RS03095 | -
ADPglucose diphosphatase | ADPglucose + H2O -> AMP + D-Glucose 1-phosphate + 2 H+ | cytosol | 3.6.1.21, 3.6.1.13, 3.6.1.9 | SYNPCC7942_RS11540 | -

Subsystem: Starch and sucrose metabolism